EromaleaeSJ2008 (maureencarey/paradigm): Intracellular demand
Organism: an organism or community that the file does not name
1 reaction.
The model file names no subsystems; reactions are grouped by the subsystem or pathway that their identifiers have in BiGG, VMH, KEGG or MetaCyc, so a group may be only a fragment of its pathway.

Boundary reactions, cytosol, leaves the system: biomass.